Pathway: Histidine metabolism - Nostoc sp. UHCC 0870
KEGG pathway nosc00340
Organism: Nostoc sp. UHCC 0870 (Prokaryotes > Bacteria > Cyanobacteriota > Nostoc)
Projected from a reference pathway through KEGG orthologs, so not all of it need apply to this organism.
Only part of this genome's gene assignments is listed here.
Class: Metabolism > Amino acid metabolism

[Histidine biosynthesis, PRPP => histidine (module M00026, partly present)]
Step 1: 5-Phospho-alpha-D-ribose 1-diphosphate <=> 1-(5-Phospho-D-ribosyl)-ATP. 1-(5-Phospho-D-ribosyl)-ATP + Diphosphate <=> ATP + 5-Phospho-alpha-D-ribose 1-diphosphate (R01071, EC 2.4.2.17). Catalysed by ATP phosphoribosyltransferase: hisG (L6494_16330).
Step 2: 1-(5-Phospho-D-ribosyl)-ATP => Phosphoribosyl-AMP. 1-(5-Phospho-D-ribosyl)-ATP + H2O <=> Phosphoribosyl-AMP + Diphosphate (R04035, EC 3.6.1.31). Catalysed by phosphoribosyl-AMP cyclohydrolase / phosphoribosyl-ATP pyrophosphohydrolase: hisIE (L6494_02830), hisI (L6494_08300).
Step 3: Phosphoribosyl-AMP => 5-(5-Phospho-D-ribosylaminoformimino)-1-(5-phosphoribosyl)-imidazole-4-carboxamide. Phosphoribosyl-AMP + H2O <=> 5-(5-Phospho-D-ribosylaminoformimino)-1-(5-phosphoribosyl)-imidazole-4-carboxamide (R04037, EC 3.5.4.19). Catalysed by phosphoribosyl-AMP cyclohydrolase / phosphoribosyl-ATP pyrophosphohydrolase: hisIE, hisI.
Step 4: 5-(5-Phospho-D-ribosylaminoformimino)-1-(5-phosphoribosyl)-imidazole-4-carboxamide => N-(5'-Phospho-D-1'-ribulosylformimino)-5-amino-1-(5''-phospho-D-ribosyl)-4-imidazolecarboxamide. Reaction R04640.
Step 5: N-(5'-Phospho-D-1'-ribulosylformimino)-5-amino-1-(5''-phospho-D-ribosyl)-4-imidazolecarboxamide => D-erythro-1-(Imidazol-4-yl)glycerol 3-phosphate. N-(5'-Phospho-D-1'-ribulosylformimino)-5-amino-1-(5''-phospho-D-ribosyl)-4-imidazolecarboxamide + L-Glutamine <=> D-erythro-1-(Imidazol-4-yl)glycerol 3-phosphate + 1-(5'-Phosphoribosyl)-5-amino-4-imidazolecarboxamide + L-Glutamate (R04558, EC 4.3.2.10). Catalysed by imidazole glycerol-phosphate synthase subunit HisF: hisF (L6494_06635); imidazole glycerol-phosphate synthase subunit HisH: hisH (L6494_08645).
Step 6: D-erythro-1-(Imidazol-4-yl)glycerol 3-phosphate => 3-(Imidazol-4-yl)-2-oxopropyl phosphate. Reaction R03457.
Step 7: 3-(Imidazol-4-yl)-2-oxopropyl phosphate <=> L-Histidinol phosphate. Reaction R03243.
Step 8: L-Histidinol phosphate => L-Histidinol. Reaction R03013.
Step 9: L-Histidinol => L-Histidinal. L-Histidinol + NAD+ <=> L-Histidinal + NADH + H+ (R03012, EC 1.1.1.23). Catalysed by histidinol dehydrogenase: hisD (L6494_12540), hisD (L6494_26430).
Step 10: L-Histidinal => L-Histidine. L-Histidinal + H2O + NAD+ <=> L-Histidine + NADH + H+ (R01163, EC 1.1.1.23). Catalysed by histidinol dehydrogenase: hisD.
